Cardiolipin Biosynthesis CL(18:1(11Z)/20:4(5Z,8Z,11Z,14Z)/20:4(5Z,8Z,11Z,14Z)/18:0) (SMP0070631, PW071647)

Organism: Mus musculus
Category: Metabolic

Summary
Cardiolipin (CL) is an important component of the inner mitochondrial membrane where it constitutes about 20% of the total lipid composition. It is essential for the optimal function of numerous enzymes that are involved in mitochondrial energy metabolism (Wikipedia). Cardiolipin biosynthesis occurs mainly in the mitochondria, but there also exists an alternative synthesis route for CDP-diacylglycerol that takes place in the endoplasmic reticulum. This second route may supplement this pathway. All membrane-localized enzymes are coloured dark green in the image. First, dihydroxyacetone phosphate (or glycerone phosphate) from glycolysis is used by the cytosolic enzyme glycerol-3-phosphate dehydrogenase [NAD(+)] to synthesize sn-glycerol 3-phosphate. Second, the mitochondrial outer membrane enzyme glycerol-3-phosphate acyltransferase esterifies an acyl-group to the sn-1 position of sn-glycerol 3-phosphate to form 1-acyl-sn-glycerol 3-phosphate (lysophosphatidic acid or LPA). Third, the enzyme 1-acyl-sn-glycerol-3-phosphate acyltransferase converts LPA into phosphatidic acid (PA or 1,2-diacyl-sn-glycerol 3-phosphate) by esterifying an acyl-group to the sn-2 position of the glycerol backbone. PA is then transferred to the inner mitochondrial membrane to continue cardiolipin synthesis. Fourth, magnesium-dependent phosphatidate cytidylyltransferase catalyzes the conversion of PA into CDP-diacylglycerol. Fifth, CDP-diacylglycerol--glycerol-3-phosphate 3-phosphatidyltransferase synthesizes phosphatidylglycerophosphate (PGP). Sixth, phosphatidylglycerophosphatase and protein-tyrosine phosphatase dephosphorylates PGP to form phosphatidylglycerol (PG). Last, cardiolipin synthase catalyzes the synthesis of cardiolipin by transferring a phosphatidyl group from a second CDP-diacylglycerol to PG. It requires a divalent metal cation cofactor.

Reactions and transport
1. NADH + Dihydroxyacetone phosphate + Hydrogen Ion => NAD + Glycerol 3-phosphate; catalysed by Glycerol-3-phosphate dehydrogenase [NAD(+)], cytoplasmic (Gpd1)
2. Glycerol 3-phosphate + cis-Vaccenoyl-CoA => Coenzyme A + LPA(18:1(11Z)/0:0); catalysed by Glycerol-3-phosphate acyltransferase 1, mitochondrial (Gpam)
3. Arachidonyl-CoA + LPA(18:1(11Z)/0:0) => Coenzyme A + PA(18:1(11Z)/20:4(5Z,8Z,11Z,14Z)); catalysed by 1-acyl-sn-glycerol-3-phosphate acyltransferase epsilon (Agpat5)
4. Transport: PA(18:1(11Z)/20:4(5Z,8Z,11Z,14Z)) [Mitochondrial Outer Membrane] => PA(18:1(11Z)/20:4(5Z,8Z,11Z,14Z)) [Mitochondrial Inner Membrane]
5. Cytidine triphosphate + PA(18:1(11Z)/20:4(5Z,8Z,11Z,14Z)) => CDP-DG(18:1(11Z)/20:4(5Z,8Z,11Z,14Z)) + Pyrophosphate; catalysed by Phosphatidate cytidylyltransferase 2 (Cds2); EC 2.7.7.41
6. CDP-DG(18:1(11Z)/20:4(5Z,8Z,11Z,14Z)) + Glycerol 3-phosphate => Cytidine monophosphate + PGP(18:1(11Z)/20:4(5Z,8Z,11Z,14Z)); catalysed by CDP-diacylglycerol--glycerol-3-phosphate 3-phosphatidyltransferase, mitochondrial (Pgs1); EC 2.7.8.5
7. Water + PGP(18:1(11Z)/20:4(5Z,8Z,11Z,14Z)) => PG(18:1(11Z)/20:4(5Z,8Z,11Z,14Z)) + Phosphate; catalysed by Phosphatidylglycerophosphatase and protein-tyrosine phosphatase 1 (Ptpmt1)
8. CDP-DG(20:4(5Z,8Z,11Z,14Z)/18:0) + PG(18:1(11Z)/20:4(5Z,8Z,11Z,14Z)) => Cytidine monophosphate + CL(18:1(11Z)/20:4(5Z,8Z,11Z,14Z)/20:4(5Z,8Z,11Z,14Z)/18:0); catalysed by Cardiolipin synthase (CMP-forming) (Crls1)

Linked pathways
Glycolysis via Dihydroxyacetone phosphate

Proteins
Glycerol-3-phosphate acyltransferase 1, mitochondrial (Gpam, Q61586); Phosphatidylglycerophosphatase and protein-tyrosine phosphatase 1 (Ptpmt1, Q66GT5); CDP-diacylglycerol--glycerol-3-phosphate 3-phosphatidyltransferase, mitochondrial (Pgs1, Q8BHF7); Phosphatidate cytidylyltransferase 2 (Cds2, Q99L43); 1-acyl-sn-glycerol-3-phosphate acyltransferase epsilon (Agpat5, Q9D1E8); Cardiolipin synthase (CMP-forming) (Crls1, Q80ZM8); Glycerol-3-phosphate dehydrogenase [NAD(+)], cytoplasmic (Gpd1, P13707)

Metabolites
Arachidonyl-CoA; CDP-DG(18:1(11Z)/20:4(5Z,8Z,11Z,14Z)); CDP-DG(20:4(5Z,8Z,11Z,14Z)/18:0); CL(18:1(11Z)/20:4(5Z,8Z,11Z,14Z)/20:4(5Z,8Z,11Z,14Z)/18:0); Coenzyme A; Cytidine monophosphate; Cytidine triphosphate; Dihydroxyacetone phosphate; Glycerol 3-phosphate; Hydrogen Ion; LPA(18:1(11Z)/0:0); NAD; NADH; PA(18:1(11Z)/20:4(5Z,8Z,11Z,14Z)); PG(18:1(11Z)/20:4(5Z,8Z,11Z,14Z)); PGP(18:1(11Z)/20:4(5Z,8Z,11Z,14Z)); Phosphate; Pyrophosphate; Water; cis-Vaccenoyl-CoA